Polycyclic aromatic hydrocarbon degradation in Zea mays
Subsystem of Saha2011- Genome-scale metabolic network of Zea mays (iRS1563) (LucianaMartins26/DielModels), a genome-scale metabolic model of Zea mays. It holds 18 reactions and 51 genes.
The model file names no subsystems; reactions are grouped by the subsystem or pathway that their identifiers have in BiGG, VMH, KEGG or MetaCyc, so a group may be only a fragment of its pathway.

1. rxn03712
   Oxygen Day + 1,2-Dihydroxyfluorene Day ⇌ H+ Day + 2-Hydroxy-4-(2-oxo-1,3-dihydro-2H-inden-1-ylidene)but-2-enoic acid Day  (cytoplasm Day)
   Genes: AC203966.5_FG005 [AC203966_DOT_5_FG005] or AC203966.5_FG005 [AC203966_DOT_5_FG005] or AC203966.5_FG005 [AC203966_DOT_5_FG005]

2. rxn03710
   Oxygen Day + 3,4-Dihydroxyfluorene Day ⇌ H+ Day + 2-Hydroxy-4-(1-oxo-1,3-dihydro-2H-inden-2-ylidene)-but-2-enoic acid Day  (cytoplasm Day)
   Genes: LOC100280338 [GRMZM2G430680] or LOC103651634 [GRMZM2G021422] or LOC103627780 [GRMZM2G404762] or LOC103627780 [GRMZM2G404762] or LOC100282615 [GRMZM2G051262] or GRMZM2G068378 or LOC100282635 [GRMZM2G068710] or LOC103627780 [GRMZM2G404762] or LOC100280338 [GRMZM2G430680] or LOC103627780 [GRMZM2G404762] or LOC103627780 [GRMZM2G404762] or LOC103627568 [GRMZM2G075265] or LOC100382408 [GRMZM2G130046] or LOC100382408 [GRMZM2G130046] or LOC100192061 [GRMZM2G100652] or LOC100384825 [GRMZM2G056036] or LOC100192477 [GRMZM2G000937] or LOC100193858 [GRMZM2G048762] or LOC100278369 [GRMZM2G023884]

3. rxn03921
   H2O Day + NAD+ Day + 1-Hydroxy-2-naphthaldehyde Day ⇌ NADH Day + 2 H+ Day + 1-Hydroxy-2-naphthoate Day  (cytoplasm Day)
   Genes: LOC100501810 [GRMZM2G062151] or AC209987.4_FG002 [AC209987_DOT_4_FG002] or LOC103635008 [GRMZM2G075161] or LOC100194166 [GRMZM2G159353] or LOC100194166 [GRMZM2G159353] or LOC103636404 [GRMZM2G470442] or LOC103635008 [GRMZM2G075161] or LOC100384722 [GRMZM2G143235] or LOC100194166 [GRMZM2G159353] or LOC100194166 [GRMZM2G159353] or LOC100194166 [GRMZM2G159353] or LOC100194166 [GRMZM2G159353] or LOC100194166 [GRMZM2G159353] or LOC100194166 [GRMZM2G159353] or LOC100194166 [GRMZM2G159353] or LOC100194166 [GRMZM2G159353] or LOC100194166 [GRMZM2G159353] or LOC100194166 [GRMZM2G159353] or LOC100194166 [GRMZM2G159353] or LOC100194166 [GRMZM2G159353] or LOC100194166 [GRMZM2G159353] or LOC100194166 [GRMZM2G159353] or LOC100194166 [GRMZM2G159353] or LOC100193331 [GRMZM2G103773] or LOC100194166 [GRMZM2G159353] or LOC100281654 [GRMZM2G140915] or LOC100194166 [GRMZM2G159353] or LOC100194166 [GRMZM2G159353] or LOC100194166 [GRMZM2G159353] or GRMZM2G058925 or LOC100280087 [GRMZM2G015542] or LOC103635008 [GRMZM2G075161] or LOC103638801 [GRMZM2G013956] or LOC103638801 [GRMZM2G013956] or LOC103632819 [GRMZM2G431288] or GRMZM2G013357 or GRMZM2G013357 or GRMZM2G013357 or GRMZM2G013357 or GRMZM2G013357 or GRMZM2G013357 or GRMZM2G013357 or GRMZM2G013357 or GRMZM2G013357 or LOC100193602 [GRMZM2G057086] or LOC100193602 [GRMZM2G057086] or LOC100272666 [GRMZM2G012391] or LOC100126887 [GRMZM2G167986] or LOC100501739 [GRMZM2G013082] or LOC103635008 [GRMZM2G075161] or LOC103635008 [GRMZM2G075161] or LOC100194166 [GRMZM2G159353] or LOC100194166 [GRMZM2G159353] or LOC100194166 [GRMZM2G159353] or LOC100194166 [GRMZM2G159353] or GRMZM2G013357 or LOC100193331 [GRMZM2G103773] or LOC103635008 [GRMZM2G075161] or LOC100273063 [GRMZM2G070109] or GRMZM2G013357 or LOC100194166 [GRMZM2G159353] or LOC100273463 [GRMZM2G350020] or AC205536.3_FG003 [AC205536_DOT_3_FG003] or LOC100191305 [GRMZM2G004161] or LOC103646156 [GRMZM2G078373] or AC210173.4_FG005 [AC210173_DOT_4_FG005] or LOC100384722 [GRMZM2G143235] or LOC100193331 [GRMZM2G103773] or GRMZM2G012966

4. rxn07515
   Oxygen Day + 1,2-Anthracenediol Day ⇌ H+ Day + 4-(3-Hydroxy-2-naphthyl)-2-oxobut-3-enoic acid Day  (cytoplasm Day)
   Genes: LOC100283066 [GRMZM2G175423]

5. rxn03920
   H2O Day + cis-4-(1'-Hydroxynaphth-2'-yl)-2-oxobut-3-enoate Day → Pyruvate Day + 1-Hydroxy-2-naphthaldehyde Day  (cytoplasm Day)
   Genes: LOC541855 [GRMZM2G046191] or (GRMZM2G016592 and LOC732842 [GRMZM2G169593] and LOC732803 [GRMZM2G005024]) or LOC109623449 [GRMZM2G054465]

6. rxn06948
   Methyl-acceptor Day + 1-Phenanthrol Day → Methyl group acceptor Day + 1-Methoxyphenanthrene Day  (cytoplasm Day)
   Genes: GRMZM2G016592 and LOC732842 [GRMZM2G169593]

7. rxn11686
   Oxygen Day + Anthracene Day → Anthracene-9,10-dihydrodiol Day  (cytoplasm Day)
   Genes: LOC100282748 [GRMZM2G130440]

8. rxn07502
   Anthracene-9,10-dihydrodiol Day → 9,10-Dihydroxyanthracene Day  (cytoplasm Day)
   Genes: LOC100384368 [GRMZM2G050984]

9. rxn07611
   (+)-(3S,4R)-cis-3,4-Dihydroxy-3,4-dihydrofluorene Day → 3,4-Dihydroxyfluorene Day  (cytoplasm Day)
   Genes: LOC100285661 [GRMZM2G014136] or LOC100285661 [GRMZM2G014136] or LOC100382424 [GRMZM2G052389] or LOC100282107 [GRMZM2G002959] or LOC100382424 [GRMZM2G052389] or LOC103652794 [GRMZM2G099666] or LOC100502333 [GRMZM2G001297]

10. rxn03712
   1,2-Dihydroxyfluorene Night + Oxygen Night ⇌ 2-Hydroxy-4-(2-oxo-1,3-dihydro-2H-inden-1-ylidene)but-2-enoic acid Night + H+ Night  (cytoplasm Night)

11. rxn03710
   3,4-Dihydroxyfluorene Night + Oxygen Night ⇌ 2-Hydroxy-4-(1-oxo-1,3-dihydro-2H-inden-2-ylidene)-but-2-enoic acid Night + H+ Night  (cytoplasm Night)

12. rxn03921
   H2O Night + NAD+ Night + 1-Hydroxy-2-naphthaldehyde Night ⇌ 1-Hydroxy-2-naphthoate Night + NADH Night + 2 H+ Night  (cytoplasm Night)

13. rxn07515
   1,2-Anthracenediol Night + Oxygen Night ⇌ 4-(3-Hydroxy-2-naphthyl)-2-oxobut-3-enoic acid Night + H+ Night  (cytoplasm Night)

14. rxn03920
   cis-4-(1'-Hydroxynaphth-2'-yl)-2-oxobut-3-enoate Night + H2O Night → 1-Hydroxy-2-naphthaldehyde Night + Pyruvate Night  (cytoplasm Night)

15. rxn06948
   1-Phenanthrol Night + Methyl-acceptor Night → 1-Methoxyphenanthrene Night + Methyl group acceptor Night  (cytoplasm Night)

16. rxn11686
   Anthracene Night + Oxygen Night → Anthracene-9,10-dihydrodiol Night  (cytoplasm Night)

17. rxn07502
   Anthracene-9,10-dihydrodiol Night → 9,10-Dihydroxyanthracene Night  (cytoplasm Night)

18. rxn07611
   (+)-(3S,4R)-cis-3,4-Dihydroxy-3,4-dihydrofluorene Night → 3,4-Dihydroxyfluorene Night  (cytoplasm Night)

Genes: LOC100280338, LOC103651634, LOC103627780, LOC100282615, GRMZM2G068378, LOC100282635, LOC103627568, LOC100382408, LOC100192061, LOC100384825, LOC100192477, LOC100193858, LOC100278369, AC203966.5_FG005, LOC541855, GRMZM2G016592, LOC732842, LOC732803, LOC109623449, LOC100501810, AC209987.4_FG002, LOC103635008, LOC100194166, LOC103636404, LOC100384722, LOC100193331, LOC100281654, GRMZM2G058925, LOC100280087, LOC103638801, LOC103632819, GRMZM2G013357, LOC100193602, LOC100272666, LOC100126887, LOC100501739, LOC100273063, LOC100273463, AC205536.3_FG003, LOC100191305, LOC103646156, AC210173.4_FG005, GRMZM2G012966, LOC100282748, LOC100384368, LOC100283066, LOC100285661, LOC100382424, LOC100282107, LOC103652794, LOC100502333